One subsystem of Ralstonia solanacearum GMI1000 iRP1476 (SysBioInra/RBApy), a genome-scale metabolic model of Ralstonia pseudosolanacearum GMI1000: 12 reactions and 12 genes.

1. Type VI effector exchange RSp0175
   Protein RSp0175 Type VI effector VGR [extracellular] -> Protein RSp0175 Type VI effector VGR [boundary]
   Genes: e0415

2. Type VI effector exchange RSc1944
   Protein RSc1944 Type VI effector VGR [extracellular] -> Protein RSc1944 Type VI effector VGR [boundary]
   Genes: e0410

3. Type VI effector exchange RSp1139
   Protein RSp1139 Type VI effector VGR [extracellular] -> Protein RSp1139 Type VI effector VGR [boundary]
   Genes: e0420

4. Type VI effector exchange RSc3222
   Protein RSc3222 Type VI effector VGR [extracellular] -> Protein RSc3222 Type VI effector VGR [boundary]
   Genes: e0412

5. Type VI effector exchange RSp0518
   Protein RSp0518 Type VI effector VGR [extracellular] -> Protein RSp0518 Type VI effector VGR [boundary]
   Genes: e0416

6. Type VI effector exchange RSp0745
   Protein RSp0745 Type VI effector Hcp [extracellular] -> Protein RSp0745 Type VI effector Hcp [boundary]
   Genes: e0418

7. Type VI effector exchange RSp0629
   Protein RSp0629 Type VI effector VGR [extracellular] -> Protein RSp0629 Type VI effector VGR [boundary]
   Genes: e0417

8. Type VI effector exchange RSc0958
   Protein RSc0958 Type VI effector VGR [extracellular] -> Protein RSc0958 Type VI effector VGR [boundary]
   Genes: e0409

9. Type VI effector exchange RSc3430
   Protein RSc3430 Type VI effector VGR [extracellular] -> Protein RSc3430 Type VI effector VGR [boundary]
   Genes: e0413

10. Type VI effector exchange RSc3220
   Protein RSc3220 Type VI effector VGR [extracellular] -> Protein RSc3220 Type VI effector VGR [boundary]
   Genes: e0411

11. Type VI effector exchange RSp0768
   Protein RSp0768 Type VI effector VGR [extracellular] -> Protein RSp0768 Type VI effector VGR [boundary]
   Genes: e0419

12. Type VI effector exchange RSp0103
   Protein RSp0103 Type VI effector VGR [extracellular] -> Protein RSp0103 Type VI effector VGR [boundary]
   Genes: e0414

Subsystem: Exchange macromolecule Type VI effector